Glycine, serine and threonine metabolism in Aerococcus christensenii
Subsystem of 87541.3 (emmamglass/ProbioticsAndWomensHealth), a genome-scale metabolic model of Aerococcus christensenii. It holds 11 reactions and 14 genes.
The model file names no subsystems; reactions are grouped by the subsystem or pathway that their identifiers have in BiGG, VMH, KEGG or MetaCyc, so a group may be only a fragment of its pathway.
Identifiers like mamo:A6B35_32655 are KEGG genes, often of other species, which seem to stand in for this genome's matching genes.

1. Creatine amidinohydrolase (rxn01142_c), EC 3.5.3.3
   Creatine + H2O -> Urea + Sarcosine  (cytosol)
   Genes: mamo:A6B35_32655 or djj:COP05_06865

2. Phosphoglycerate Dehydrogenase (rxn31801_c), EC 1.1.1.95
   NAD + 3-Phosphoglycerate <-> 3-Phosphonooxypyruvate + NADH + H+  (cytosol)
   Genes: spos:DV702_00010 or acg:AWM71_06615

3. ATP:L-homoserine O-phosphotransferase (rxn38153_c), EC 2.7.1.39
   L-Homoserine + ATP -> ADP + H+ + O-Phospho-L-homoserine  (cytosol)
   Genes: acg:AWM71_05860

4. O-Phospho-L-homoserine phospho-lyase (adding water) (rxn31088_c), EC 4.2.3.1, 4.2.99.2
   O-Phospho-L-homoserine + H2O -> L-Threonine + Phosphate  (cytosol)
   Genes: acg:AWM71_01785

5. dihydrolipoylprotein:NAD+ oxidoreductase (rxn30386_c), EC 1.8.1.4
   Dihydrolipolprotein + NAD <-> Lipoylprotein + NADH + H+  (cytosol)
   Genes: acg:AWM71_01755 or acg:AWM71_06345

6. Homoserine Dehydrogenase (rxn27933_c), EC 1.1.1.3
   NAD + L-Homoserine <-> NADH + H+ + L-Aspartate4-semialdehyde  (cytosol)
   Genes: acg:AWM71_05855

7. Aspartate-Semialdehyde Dehydrogenase (rxn33374_c), EC 1.2.1.11
   4-Phospho-L-aspartate + NADPH + H+ <-> L-Aspartate4-semialdehyde + NADP + Phosphate  (cytosol)
   Genes: kci:CKCE_0405 or acg:AWM71_01655

8. Homoserine Dehydrogenase (rxn27932_c), EC 1.1.1.3
   NADP + L-Homoserine <-> NADPH + H+ + L-Aspartate4-semialdehyde  (cytosol)
   Genes: acg:AWM71_05855

9. Aspartate Kinase (rxn27724_c), EC 2.7.2.4
   ATP + L-Aspartate <-> ADP + 4-Phospho-L-aspartate  (cytosol)
   Genes: acg:AWM71_06210

10. L-O-Phosphoserine phosphohydrolase (rxn30983_c), EC 3.1.3.3
   phosphoserine + H2O -> Phosphate + L-Serine  (cytosol)
   Genes: gah:GAH_00536

11. 5,10-Methylenetetrahydrofolate:glycine hydroxymethyltransferase (rxn38130_c), EC 2.1.2.1
   L-Serine + Tetrahydrofolate <-> H2O + Glycine + 5-10-Methylenetetrahydrofolate  (cytosol)
   Genes: acg:AWM71_07600